Methionine Metabolism in Escherichia coli str. K-12 substr. MG1655
Subsystem of eciML1515 (ecModels, model), a genome-scale metabolic model of Escherichia coli str. K-12 substr. MG1655. It holds 4 reactions.
The model file names no subsystems; reactions are grouped by the subsystem or pathway that their identifiers have in BiGG, VMH, KEGG or MetaCyc, so a group may be only a fragment of its pathway.

- L-Methionine + Hydrogen peroxide => H2O + L-Methionine Sulfoxide in the cytosol. Methionine oxidation (spontaneous), spontaneous (no gene).
- L-Methionine + Hydrogen peroxide => H2O + L-methionine-R-sulfoxide in the cytosol. Methionine oxidation 2 (spontaneous), spontaneous (no gene).
- 4,5-dihydroxy-2,3-pentanedione => (2R,4S)-2-methyl-2,4-dihydroxydihydrofuran-3-one in the cytosol. 4,5-dihydroxy-2,3-pentanedione cyclization (spontaneous), spontaneous (no gene).
- (2R,4S)-2-methyl-2,4-dihydroxydihydrofuran-3-one + H2O => (2R,4S)-2-methyl-2,3,3,4-tetrahydroxytetrahydrofuran in the cytosol. (2R,4S)-2-methyl-2,3,3,4-tetrahydroxytetrahydrofuran synthesis (spontaneous), spontaneous (no gene).